Transport, Outer Membrane in an organism or community that the file does not name
Subsystem of SRR9220717.asm1 (Gibbons-Lab/2021_microbiome_course_data), a genome-scale metabolic model of an organism or community that the file does not name. It holds 87 reactions and 28 genes.
The model file names no subsystems; reactions are grouped by the subsystem or pathway that their identifiers have in BiGG, VMH, KEGG or MetaCyc, so a group may be only a fragment of its pathway.

1. 1,4-alpha-D-glucan transport via diffusion (extracellular to periplasm) irreversible, EC 2.4.1.161
   1,4-alpha-D-glucan [extracellular space] -> 1,4-alpha-D-glucan [periplasm]
   Genes: k141_118_31

2. 2 5 diketo D gluconate transport via diffusion  extracellular to periplasm
   2,5-diketo-D-gluconate [extracellular space] <-> 2,5-diketo-D-gluconate [periplasm]

3. 3-methylbutanoic acid transport via diffusion (extracellular to periplasm)
   3-Methylbutanoic acid [extracellular space] <-> 3-Methylbutanoic acid [periplasm]

4. 3OXOADPt LPAREN ex RPAREN
   3-Oxoadipate [extracellular space] <-> 3-Oxoadipate [periplasm]

5. P-aminobenzoyl glutamate transport via diffusion (extracellular to periplasm)
   4-aminobenzoyl-glutamate [extracellular space] <-> 4-aminobenzoyl-glutamate [periplasm]
   Genes: k141_138_148 or k141_206_58 or k141_217_131 or k141_30_86

6. 6 acetylthiohexanoic acid transport via diffusion  extracellular to periplasm
   6 acetylthiohexanoic acid [extracellular space] -> 6 acetylthiohexanoic acid [periplasm]

7. N-acetylneuraminate transport via diffusion (extracellular to periplasm)
   N-Acetylneuraminate [extracellular space] <-> N-Acetylneuraminate [periplasm]
   Genes: k141_138_148 or k141_217_131 or k141_64_79

8. Adenosine transport via diffusion (extracellular to periplasm)
   Adenosine [extracellular space] <-> Adenosine [periplasm]
   Genes: k141_190_83

9. Ai2 transport, outer membrane
   (2R,4S)-2-methyl-2,3,3,4-tetrahydroxytetrahydrofuran [extracellular space] <-> (2R,4S)-2-methyl-2,3,3,4-tetrahydroxytetrahydrofuran [periplasm]
   Genes: k141_138_148 or k141_206_58 or k141_217_131 or k141_30_86

10. L Alaninylhistidine transport via diffusion  extracellular to periplasm
   L alaninylhistidine [extracellular space] <-> L alaninylhistidine [periplasm]

11. L Alaninylleucine transport via diffusion  extracellular to periplasm
   L alaninylleucine [extracellular space] <-> L alaninylleucine [periplasm]

12. L Alaninylthreonine transport via diffusion  extracellular to periplasm
   L alaninylthreonine [extracellular space] <-> L alaninylthreonine [periplasm]

13. L Alaninyltryptophan transport via diffusion  extracellular to periplasm
   L alaninyltryptophan [extracellular space] <-> L alaninyltryptophan [periplasm]

14. Ampicilin transport  extracellular
   Ampicillin [extracellular space] <-> Ampicillin [periplasm]

15. Arsenate transporter (extracellular to periplasm)
   Arsenate [extracellular space] <-> Arsenate [periplasm]

16. Benzoate transport via diffusion (extracellular to periplasm)
   Benzoate [extracellular space] <-> Benzoate [periplasm]

17. L Carnosine transport via diffusion  extracellular to periplasm
   L-Carnosine [extracellular space] <-> L-Carnosine [periplasm]

18. Chloramphenicol transport via TolC system
   Chloramphenicol [periplasm] + H+ [periplasm] -> Chloramphenicol [extracellular space] + H+ [cytosol]
   Genes: (k141_102_39 and k141_190_31 and k141_195_28) or (k141_187_12 and k141_190_31 and k141_190_32) or (k141_190_31 and k141_190_32 and k141_195_28) or (k141_195_176 and k141_195_177 and k141_195_178)

19. Co transport via diffusion (extracellular to periplasm)
   Carbon monoxide [extracellular space] <-> Carbon monoxide [periplasm]
   Genes: none (spontaneous)

20. Coprogen transport via ton system (extracellular)
   Coprogen [extracellular space] + H+ [periplasm] -> Coprogen [periplasm] + H+ [cytosol]
   Genes: (k141_195_1 and k141_195_2 and k141_78_7) or (k141_195_1 and k141_195_2 and k141_77_7 and k141_78_7)

21. Creatine transport via diffusion  extracellular to periplasm
   Creatine cytosol [extracellular space] <-> Creatine cytosol [periplasm]

22. Cupper transport via ton system  extracellular
   Copper [extracellular space] + H+ [periplasm] -> Copper [periplasm] + H+ [cytosol]
   Genes: k141_195_1 and k141_195_2

23. Deoxyadenosine transport via diffusion (extracellular to periplasm)
   Deoxyadenosine [extracellular space] <-> Deoxyadenosine [periplasm]
   Genes: k141_190_83

24. Deoxycytidine transport via diffusion (extracellular to periplasm)
   Deoxycytidine [extracellular space] <-> Deoxycytidine [periplasm]
   Genes: k141_190_83

25. Fatty acid (dodecanoate) transport via facilitated irreversible diffusion (extracellular to periplasm)
   Dodecanoate (n-C12:0) [extracellular space] -> Dodecanoate (n-C12:0) [periplasm]
   Genes: k141_136_40

26. D ornithine transport via diffusion  extracellular to periplasm
   D-Ornithine [extracellular space] <-> D-Ornithine [periplasm]

27. Doxorubicin transport via TolC system
   Doxorubicin [periplasm] + H+ [periplasm] -> Doxorubicin [extracellular space] + H+ [cytosol]
   Genes: (k141_102_39 and k141_190_31 and k141_195_28) or (k141_190_31 and k141_190_32 and k141_195_28)

28. Deoxyuridine transport via diffusion (extracellular to periplasm)
   Deoxyuridine [extracellular space] <-> Deoxyuridine [periplasm]
   Genes: k141_190_83

29. D valine transport via diffusion  extracellular to periplasm
   D Valine [extracellular space] <-> D Valine [periplasm]

30. FAD transport, outer membrane
   FAD [periplasm] <-> FAD [extracellular space]
   Genes: k141_138_148 or k141_206_58 or k141_217_131 or k141_30_86

31. Ferric-dicitrate transport via ton system (extracellular)
   Fe(III)dicitrate [extracellular space] + H+ [periplasm] -> Fe(III)dicitrate [periplasm] + H+ [cytosol]
   Genes: (k141_195_1 and k141_195_2 and k141_50_9) or (k141_172_136 and k141_195_1 and k141_195_2 and k141_78_7) or (k141_195_1 and k141_195_2 and k141_50_9 and k141_78_7)

32. Ferric 2,3-dihydroxybenzoylserine transport via ton system (extracellular)
   Ferric 2,3-dihydroxybenzoylserine [extracellular space] + H+ [periplasm] -> Ferric 2,3-dihydroxybenzoylserine [periplasm] + H+ [cytosol]
   Genes: (k141_195_1 and k141_195_2 and k141_78_7) or (k141_138_88 and k141_195_1 and k141_195_2 and k141_78_7) or (k141_195_1 and k141_195_2 and k141_217_1 and k141_78_7) or (k141_195_1 and k141_195_2 and k141_40_1 and k141_78_7)

33. Fe(III)hydroxamine transport via ton system (extracellular)
   Fe(III)hydroxamate [extracellular space] + H+ [periplasm] -> Fe(III)hydroxamate [periplasm] + H+ [cytosol]
   Genes: (k141_195_1 and k141_195_2 and k141_78_7) or (k141_193_174 and k141_195_1 and k141_195_2 and k141_78_7)

34. Fe-enterobactin transport via ton system (extracellular)
   Fe-enterobactin [extracellular space] + H+ [periplasm] -> Fe-enterobactin [periplasm] + H+ [cytosol]
   Genes: (k141_195_1 and k141_195_2 and k141_212_150) or (k141_195_1 and k141_195_2 and k141_78_7) or (k141_195_1 and k141_195_2 and k141_212_150 and k141_78_7)

35. Ferroxamine transport via ton system (extracellular)
   Generic ferrioxamine-Fe-III [extracellular space] + H+ [periplasm] -> Generic ferrioxamine-Fe-III [periplasm] + H+ [cytosol]
   Genes: (k141_193_174 and k141_195_1 and k141_195_2) or (k141_195_1 and k141_195_2 and k141_78_7) or (k141_193_174 and k141_195_1 and k141_195_2 and k141_78_7)

36. FMN transport, outer membrane
   FMN C17H19N4O9P [periplasm] <-> FMN C17H19N4O9P [extracellular space]
   Genes: k141_138_148 or k141_206_58 or k141_217_131 or k141_30_86

37. Fusidic acid transport via TolC system
   Fusidic acid [periplasm] + H+ [periplasm] -> Fusidic acid [extracellular space] + H+ [cytosol]
   Genes: (k141_102_39 and k141_190_31 and k141_195_28) or (k141_190_31 and k141_190_32 and k141_195_28)

38. L Glycinylglutamine transport via diffusion  extracellular to periplasm
   L glycinylglutamine [extracellular space] <-> L glycinylglutamine [periplasm]

39. L Histidinylglycine transport via diffusion  extracellular to periplasm
   L glycinylglutamate [extracellular space] <-> L glycinylglutamate [periplasm]

40. L Glycinylglycine transport via diffusion  extracellular to periplasm
   Glycylglycine [extracellular space] <-> Glycylglycine [periplasm]

41. L Glycinylmethionine transport via diffusion  extracellular to periplasm
   L Glycinylmethionine [extracellular space] <-> L Glycinylmethionine [periplasm]

42. L GlyPhe transport via diffusion  extracellular to periplasm
   Glycylphenylalanine [extracellular space] <-> Glycylphenylalanine [periplasm]

43. L Glycinylserine transport via diffusion  extracellular to periplasm
   L glycinylserine [extracellular space] <-> L glycinylserine [periplasm]

44. Guanine transport via diffusion (extracellular to periplasm)
   Guanine [extracellular space] <-> Guanine [periplasm]
   Genes: k141_190_83

45. S 3 Hydroxyacetylthio acid transport diffusion C40  extracellularperiplasm
   3 Hydroxy 4 acetylthiobutanoic acid [periplasm] <-> 3 Hydroxy 4 acetylthiobutanoic acid [extracellular space]

46. Hexadecanoate transport via facilitated irreversible diffusion (extracellular to periplasm)
   Hexadecanoate (n-C16:0) [extracellular space] -> Hexadecanoate (n-C16:0) [periplasm]
   Genes: k141_136_40

47. Hexadecenoate transport via facilitated irreversible diffusion (extracellular to periplasm)
   Hexadecenoate (n-C16:1) [extracellular space] -> Hexadecenoate (n-C16:1) [periplasm]
   Genes: k141_136_40

48. L Histidinylglycine transport via diffusion  extracellular to periplasm
   L histidinylglycine [extracellular space] <-> L histidinylglycine [periplasm]

49. L Histidinylhistidine transport via diffusion  extracellular to periplasm
   L histidinylhistidine [extracellular space] <-> L histidinylhistidine [periplasm]

50. 4-hydroxyphenylacetate transport via diffusion (extracellular to periplasm)
   4-Hydroxyphenylacetate [extracellular space] <-> 4-Hydroxyphenylacetate [periplasm]
   Genes: k141_138_148 or k141_206_58 or k141_217_131 or k141_30_86

51. Heptanoate transport via diffusion  extracellular to periplasm
   Heptanoate [extracellular space] -> Heptanoate [periplasm]

52. Indole 3 acetate transport  exterior
   Indole 3 acetate [periplasm] <-> Indole 3 acetate [extracellular space]

53. Inosine transport via diffusion (extracellular to periplasm)
   Inosine [extracellular space] <-> Inosine [periplasm]
   Genes: k141_190_83

54. Leucylleucine transport via diffusion  extracellular to periplasm
   Leucylleucine [extracellular space] <-> Leucylleucine [periplasm]

55. Linoleic acid  n C182  transport periplasm
   Linoleic acid (all cis C18:2) n-6 [extracellular space] -> Linoleic acid (all cis C18:2) n-6 [periplasm]

56. Maltohexaose transport via diffusion (extracellular to periplasm) irreversible
   Maltohexaose [extracellular space] -> Maltohexaose [periplasm]
   Genes: k141_118_31

57. MaltopentaoseMaltotriose transport via diffusion (extracellular to periplasm) irreversible
   Maltopentaose [extracellular space] -> Maltopentaose [periplasm]
   Genes: k141_118_31

58. Maltotriose transport via diffusion (extracellular to periplasm) irreversible
   Maltotriose [extracellular space] -> Maltotriose [periplasm]
   Genes: k141_118_31

59. MaltotetraoseMaltotriose transport via diffusion (extracellular to periplasm) irreversible
   Maltotetraose [extracellular space] -> Maltotetraose [periplasm]
   Genes: k141_118_31

60. MaltoseMaltotriose transport via diffusion (extracellular to periplasm) irreversible
   Maltose [extracellular space] -> Maltose [periplasm]
   Genes: k141_118_31

61. 1-O-methyl-Beta-D-glucuronate via diffusion (extracellular)
   1-O-methyl-Beta-D-glucuronate [extracellular space] <-> 1-O-methyl-Beta-D-glucuronate [periplasm]
   Genes: k141_138_148 or k141_206_58 or k141_217_131 or k141_30_86

62. Myo-inositol phosphate transport via diffusion (extracellular to periplasm)
   Myo-Inositol hexakisphosphate [extracellular space] -> Myo-Inositol hexakisphosphate [periplasm]

63. M xylene  outer membrane porin transport
   M-Xylene [extracellular space] <-> M-Xylene [periplasm]

64. Nonanoate transport via diffusion  extracellular to periplasm
   Nonanoate [extracellular space] -> Nonanoate [periplasm]

65. Octadecanoate transport via facilitated irreversible diffusion (extracellular to periplasm)
   Octadecanoate (n-C18:0) [extracellular space] -> Octadecanoate (n-C18:0) [periplasm]
   Genes: k141_136_40

66. Octadecenoate (n-C18:1) transport via facilitated irreversible diffusion (extracellular to periplasm)
   Octadecenoate (n-C18:1) [extracellular space] -> Octadecenoate (n-C18:1) [periplasm]
   Genes: k141_136_40

67. Pentasulfonate transport via diffusion  extracellular to periplasm
   Pentanesulfonate [extracellular space] <-> Pentanesulfonate [periplasm]

68. 1  Phenyldecanoic acid transport via diffusion  extracellular to periplasm
   10 Phenyldecanoic acid [extracellular space] -> 10 Phenyldecanoic acid [periplasm]

69. 7 Phenylheptanoic acid transport via diffusion  extracellular to periplasm
   7 Phenylheptanoic acid [extracellular space] -> 7 Phenylheptanoic acid [periplasm]

70. 6 Phenylhexanoic transport via diffusion  extracellular to periplasm
   6 Phenylhexanoic acid [extracellular space] -> 6 Phenylhexanoic acid [periplasm]

71. Heme ton dependend transport system  extracellular to periplasm
   H+ [periplasm] + Protoheme [extracellular space] -> H+ [cytosol] + Protoheme [periplasm]
   Genes: k141_195_1 and k141_195_2 and k141_48_19

72. 9 Phenylnonanoic acid transport via diffusion  extracellular to periplasm
   9 Phenylnonanoic acid [extracellular space] -> 9 Phenylnonanoic acid [periplasm]

73. 8 Phenyloctanoic acid transport via diffusion  extracellular to periplasm
   8 Phenyloctanoic acid [extracellular space] -> 8 Phenyloctanoic acid [periplasm]

74. 5 Phenylvaleric acid transport via diffusion  extracellular to periplasm
   5 phenylvaleric acid [extracellular space] -> 5 phenylvaleric acid [periplasm]

75. Pentanoate transport via diffusion (extracellular to periplasm)
   Pentanoate [extracellular space] <-> Pentanoate [periplasm]

76. 6E  Octadec 6 enoic acid transport via facilitated irreversible diffusion  extracellular to periplasm
   Petroselaidic acid [extracellular space] -> Petroselaidic acid [periplasm]

77. P xylene  outer membrane porin transport
   P-methyltoluene [extracellular space] <-> P-methyltoluene [periplasm]

78. Salmochelin S4 Fe III transport via ton system extracellular
   H+ [periplasm] + Salmochelin-S4-Fe-III [extracellular space] -> H+ [cytosol] + Salmochelin-S4-Fe-III [periplasm]
   Genes: (k141_138_88 and k141_195_1 and k141_195_2 and k141_78_7) or (k141_195_1 and k141_195_2 and k141_212_150 and k141_78_7)

79. Siroheme ton dependend transport system  extracellular to periplasm
   H+ [periplasm] + Siroheme [extracellular space] -> H+ [cytosol] + Siroheme [periplasm]
   Genes: k141_195_1 and k141_195_2 and k141_48_19

80. Trinitrotoluene transport via diffusion  extracellular to periplasm  irreversible
   2 4 6 Trinitrotoluene [extracellular space] -> 2 4 6 Trinitrotoluene [periplasm]

81. Tetradecanoate transport via facilitated irreversible diffusion (extracellular to periplasm)
   Tetradecanoate (n-C14:0) [extracellular space] -> Tetradecanoate (n-C14:0) [periplasm]
   Genes: k141_136_40

82. Tetradecenoate transport via facilitated irreversible diffusion (extracellular to periplasm)
   Tetradecenoate (n-C14:1) [extracellular space] -> Tetradecenoate (n-C14:1) [periplasm]
   Genes: k141_136_40

83. Tetracycline transport via TolC system
   H+ [periplasm] + Tetracycline [periplasm] -> H+ [cytosol] + Tetracycline [extracellular space]
   Genes: (k141_102_39 and k141_190_31 and k141_195_28) or (k141_187_12 and k141_190_31 and k141_190_32) or (k141_190_31 and k141_190_32 and k141_195_28) or (k141_195_176 and k141_195_177 and k141_195_178)

84. Uridine transport via diffusion (extracellular to periplasm)
   Uridine [extracellular space] <-> Uridine [periplasm]
   Genes: k141_190_83

85. Vacenic acid  transport via  extracellular to periplasm
   Vaccenic acid [extracellular space] -> Vaccenic acid [periplasm]

86. Novobiocin transport via diffusion (extracellular to periplasm)
   Novobiocin [extracellular space] <-> Novobiocin [periplasm]
   Genes: none (spontaneous)

87. Novobiocin transport via TolC system
   H+ [periplasm] + Novobiocin [periplasm] -> H+ [cytosol] + Novobiocin [extracellular space]
   Genes: (k141_102_39 and k141_190_31 and k141_195_28) or (k141_190_31 and k141_190_32 and k141_195_28)